One subsystem of AGORA2 Escherichia coli 5 0588, a genome-scale metabolic model of Escherichia coli 5 0588, version 2.01: 1161 reactions (part 3 of 5).

457. Etravarine Dihydroxylated (M4, M5, M6) diffusion extracellular to periplasm
   Etravarine Dihydroxylated (M4, M5, M6) [extracellular space] <-> Etravarine Dihydroxylated (M4, M5, M6) [periplasm]

458. Dihydroxyvoriconazole Glucuronide diffusion extracellular to periplasm
   Dihydroxyvoriconazole Glucuronide [extracellular space] <-> Dihydroxyvoriconazole Glucuronide [periplasm]

459. Glucuronate transport in via proton symport Dihydroxyvoriconazole Glucuronide, periplasmatic
   Dihydroxyvoriconazole Glucuronide [periplasm] + H+ [periplasm] -> Dihydroxyvoriconazole Glucuronide [cytosol] + H+ [cytosol]

460. beta-glucuronidase reaction product export Dihydroxyvoriconazole, periplasmatic
   Dihydroxyvoriconazole [cytosol] -> Dihydroxyvoriconazole [periplasm]

461. Dihydroxyvoriconazole diffusion extracellular to periplasm
   Dihydroxyvoriconazole [extracellular space] <-> Dihydroxyvoriconazole [periplasm]

462. 2-deoxy-D-ribose diffusion extracellular to periplasm
   2-deoxy-D-ribose [extracellular space] <-> 2-deoxy-D-ribose [periplasm]

463. Deoxyribose transport via ABC system, periplasmatic
   ATP [cytosol] + 2-deoxy-D-ribose [periplasm] + H2O [cytosol] -> ADP [cytosol] + 2-deoxy-D-ribose [cytosol] + H+ [cytosol] + phosphate [cytosol]

464. Deoxyuridine diffusion extracellular to periplasm
   Deoxyuridine [extracellular space] <-> Deoxyuridine [periplasm]

465. deoxyuridine transport in via proton symport, periplasmatic
   Deoxyuridine [periplasm] + H+ [periplasm] -> Deoxyuridine [cytosol] + H+ [cytosol]

466. Dextrorphan O-Glucuronide diffusion extracellular to periplasm
   Dextrorphan O-Glucuronide [extracellular space] <-> Dextrorphan O-Glucuronide [periplasm]

467. Glucuronate transport in via proton symport Dextrorphan O-Glucuronide, periplasmatic
   Dextrorphan O-Glucuronide [periplasm] + H+ [periplasm] -> Dextrorphan O-Glucuronide [cytosol] + H+ [cytosol]

468. beta-glucuronidase reaction product export Dextrorphan, periplasmatic
   Dextrorphan [cytosol] -> Dextrorphan [periplasm]

469. Dextrorphan diffusion extracellular to periplasm
   Dextrorphan [extracellular space] <-> Dextrorphan [periplasm]

470. Efavirenz Glucuronide diffusion extracellular to periplasm
   Efavirenz Glucuronide [extracellular space] <-> Efavirenz Glucuronide [periplasm]

471. Glucuronate transport in via proton symport Efavirenz Glucuronide, periplasmatic
   Efavirenz Glucuronide [periplasm] + H+ [periplasm] -> Efavirenz Glucuronide [cytosol] + H+ [cytosol]

472. beta-glucuronidase reaction product export Efavirenz, periplasmatic
   Efavirenz [cytosol] -> Efavirenz [periplasm]

473. Efavirenz diffusion extracellular to periplasm
   Efavirenz [extracellular space] <-> Efavirenz [periplasm]

474. Eltrombopag Glucuronide (M2) diffusion extracellular to periplasm
   Eltrombopag Glucuronide (M2) [extracellular space] <-> Eltrombopag Glucuronide (M2) [periplasm]

475. Glucuronate transport in via proton symport Eltrombopag Glucuronide (M2), periplasmatic
   Eltrombopag Glucuronide (M2) [periplasm] + H+ [periplasm] -> Eltrombopag Glucuronide (M2) [cytosol] + H+ [cytosol]

476. Eltrombopag M3 (Glucuronide Conjugate) diffusion extracellular to periplasm
   Eltrombopag M3 (Glucuronide Conjugate) [extracellular space] <-> Eltrombopag M3 (Glucuronide Conjugate) [periplasm]

477. Glucuronate transport in via proton symport Eltrombopag M3 (Glucuronide Conjugate), periplasmatic
   Eltrombopag M3 (Glucuronide Conjugate) [periplasm] + H+ [periplasm] -> Eltrombopag M3 (Glucuronide Conjugate) [cytosol] + H+ [cytosol]

478. Eltrombopag M4 (Glucuronide Conjugate) diffusion extracellular to periplasm
   Eltrombopag M4 (Glucuronide Conjugate) [extracellular space] <-> Eltrombopag M4 (Glucuronide Conjugate) [periplasm]

479. Glucuronate transport in via proton symport Eltrombopag M4 (Glucuronide Conjugate), periplasmatic
   Eltrombopag M4 (Glucuronide Conjugate) [periplasm] + H+ [periplasm] -> Eltrombopag M4 (Glucuronide Conjugate) [cytosol] + H+ [cytosol]

480. beta-glucuronidase reaction product export Eltrombopag, periplasmatic
   Eltrombopag [cytosol] -> Eltrombopag [periplasm]

481. Eltrombopag diffusion extracellular to periplasm
   Eltrombopag [extracellular space] <-> Eltrombopag [periplasm]

482. 17beta-estradiol 3-glucosiduronic acid diffusion extracellular to periplasm
   17beta-estradiol 3-glucosiduronic acid [extracellular space] <-> 17beta-estradiol 3-glucosiduronic acid [periplasm]

483. Glucuronate transport in via proton symport estradiol-17-glucuronide, periplasmatic
   17beta-estradiol 3-glucosiduronic acid [periplasm] + H+ [periplasm] -> 17beta-estradiol 3-glucosiduronic acid [cytosol] + H+ [cytosol]

484. beta-glucuronidase reaction product export estradiol, periplasmatic
   Estradiol c [cytosol] -> Estradiol c [periplasm]

485. estradiol diffusion extracellular to periplasm
   Estradiol c [extracellular space] <-> Estradiol c [periplasm]

486. 16-Glucuronide-estriol diffusion extracellular to periplasm
   16-Glucuronide-estriol [extracellular space] <-> 16-Glucuronide-estriol [periplasm]

487. Glucuronate transport in via proton symport estriol-16-glucuronide, periplasmatic
   16-Glucuronide-estriol [periplasm] + H+ [periplasm] -> 16-Glucuronide-estriol [cytosol] + H+ [cytosol]

488. beta-glucuronidase reaction product export estriol, periplasmatic
   Estriol c [cytosol] -> Estriol c [periplasm]

489. estriol diffusion extracellular to periplasm
   Estriol c [extracellular space] <-> Estriol c [periplasm]

490. estrone 3-glucosiduronic acid diffusion extracellular to periplasm
   estrone 3-glucosiduronic acid [extracellular space] <-> estrone 3-glucosiduronic acid [periplasm]

491. Glucuronate transport in via proton symport Estrone-3-glucuronide, periplasmatic
   estrone 3-glucosiduronic acid [periplasm] + H+ [periplasm] -> estrone 3-glucosiduronic acid [cytosol] + H+ [cytosol]

492. estrone diffusion extracellular to periplasm
   Estrone cytosol [extracellular space] <-> Estrone cytosol [periplasm]

493. beta-glucuronidase reaction product export estrone, periplasmatic
   Estrone cytosol [cytosol] -> Estrone cytosol [periplasm]

494. etha[c] diffusion extracellular to periplasm
   Ethanolamine [extracellular space] <-> Ethanolamine [periplasm]

495. Ethanolamine transport in via proton symport, periplasmatic
   Ethanolamine [periplasm] + H+ [periplasm] -> Ethanolamine [cytosol] + H+ [cytosol]

496. ethanesulfonate diffusion extracellular to periplasm
   ethanesulfonate [extracellular space] <-> ethanesulfonate [periplasm]

497. ethanesulfonate transport via ABC system, periplasmatic
   ATP [cytosol] + ethanesulfonate [periplasm] + H2O [cytosol] -> ADP [cytosol] + ethanesulfonate [cytosol] + H+ [cytosol] + phosphate [cytosol]

498. ethanol diffusion extracellular to periplasm
   Ethanol [extracellular space] <-> Ethanol [periplasm]

499. ethanol reversible transport via proton symport, periplasmatic
   Ethanol [periplasm] + H+ [periplasm] <-> Ethanol [cytosol] + H+ [cytosol]

500. Ezetimibe Glucuronide diffusion extracellular to periplasm
   Ezetimibe Glucuronide [extracellular space] <-> Ezetimibe Glucuronide [periplasm]

501. Glucuronate transport in via proton symport Ezetimibe Glucuronide, periplasmatic
   Ezetimibe Glucuronide [periplasm] + H+ [periplasm] -> Ezetimibe Glucuronide [cytosol] + H+ [cytosol]

502. beta-glucuronidase reaction product export Ezetimibe, periplasmatic
   Ezetimibe [cytosol] -> Ezetimibe [periplasm]

503. Ezetimibe diffusion extracellular to periplasm
   Ezetimibe [extracellular space] <-> Ezetimibe [periplasm]

504. formaldehyde diffusion extracellular to periplasm
   formaldehyde [extracellular space] <-> formaldehyde [periplasm]

505. Free Diffusion, periplasmatic
   formaldehyde [periplasm] <-> formaldehyde [cytosol]

506. 5-Fluorocytosine diffusion extracellular to periplasm
   5-Fluorocytosine [extracellular space] <-> 5-Fluorocytosine [periplasm]

507. 5-fluorocytosine transport via Faciliated Diffusion, periplasmatic
   5-Fluorocytosine [periplasm] <-> 5-Fluorocytosine [cytosol]

508. Fe2+ diffusion extracellular to periplasm
   Fe2+ [extracellular space] <-> Fe2+ [periplasm]

509. iron (II) transport via ABC system, periplasmatic
   ATP [cytosol] + Fe2+ [periplasm] + H2O [cytosol] -> ADP [cytosol] + Fe2+ [cytosol] + H+ [cytosol] + phosphate [cytosol]

510. Fe3+ diffusion extracellular to periplasm
   Fe3+ [extracellular space] <-> Fe3+ [periplasm]

511. iron (III) transport via ABC system, periplasmatic, EC 3.6.3.30
   ATP [cytosol] + Fe3+ [periplasm] + H2O [cytosol] -> ADP [cytosol] + Fe3+ [cytosol] + H+ [cytosol] + phosphate [cytosol]

512. iron III transport, periplasmatic
   Fe3+ [periplasm] -> Fe3+ [cytosol]

513. Ferrichrome diffusion extracellular to periplasm
   Ferrichrome [extracellular space] <-> Ferrichrome [periplasm]

514. Ferrichrome transport via ABC module, periplasmatic, EC 3.6.3.34
   ATP [cytosol] + Ferrichrome [periplasm] + H2O [cytosol] -> ADP [cytosol] + Ferrichrome [cytosol] + H+ [cytosol] + phosphate [cytosol]

515. Folate secretion, periplasmatic
   Folate [cytosol] -> Folate [periplasm]

516. Folate diffusion extracellular to periplasm
   Folate [extracellular space] <-> Folate [periplasm]

517. Formate diffusion extracellular to periplasm
   Formate [extracellular space] <-> Formate [periplasm]

518. formate transport in via proton symport, periplasmatic
   Formate [periplasm] + H+ [periplasm] <-> Formate [cytosol] + H+ [cytosol]

519. D-Fructuronate diffusion extracellular to periplasm
   D-Fructuronate [extracellular space] <-> D-Fructuronate [periplasm]

520. D-fructuronate transport via proton symport, reversible, periplasmatic
   D-Fructuronate [periplasm] + H+ [periplasm] <-> D-Fructuronate [cytosol] + H+ [cytosol]

521. D-Fructose diffusion extracellular to periplasm
   D-Fructose [extracellular space] <-> D-Fructose [periplasm]

522. D-fructose transport via PEP:Pyr PTS, periplasmatic
   D-Fructose [periplasm] + Phosphoenolpyruvate [cytosol] -> D-Fructose 1-phosphate [cytosol] + Pyruvate [cytosol]

523. L-Fucose 1-phosphate diffusion extracellular to periplasm
   L-Fucose 1-phosphate [extracellular space] <-> L-Fucose 1-phosphate [periplasm]

524. Fucose 1-phosphate transport via phosphate antiport, periplasmatic
   L-Fucose 1-phosphate [periplasm] + 2 phosphate [cytosol] <-> L-Fucose 1-phosphate [cytosol] + 2 phosphate [periplasm]

525. Fumarate diffusion extracellular to periplasm
   Fumarate [extracellular space] <-> Fumarate [periplasm]

526. Fumarate transport via proton symport (2 H), periplasmatic
   Fumarate [periplasm] + 2 H+ [periplasm] -> Fumarate [cytosol] + 2 H+ [cytosol]

527. Fumarate transport via diffusion, periplasmatic
   Fumarate [cytosol] <-> Fumarate [periplasm]

528. fumarate irreversible transport via symport, periplasmatic
   Fumarate [periplasm] + H+ [periplasm] -> Fumarate [cytosol] + H+ [cytosol]

529. fluvstatin-glucuronide diffusion extracellular to periplasm
   fluvstatin-glucuronide [extracellular space] <-> fluvstatin-glucuronide [periplasm]

530. Glucuronate transport in via proton symport fluvstatin-glucuronide, periplasmatic
   fluvstatin-glucuronide [periplasm] + H+ [periplasm] -> fluvstatin-glucuronide [cytosol] + H+ [cytosol]

531. des-isopropyl-dihydro-fluvastatin-tetranor-glucuronide diffusion extracellular to periplasm
   des-isopropyl-dihydro-fluvastatin-tetranor-glucuronide [extracellular space] <-> des-isopropyl-dihydro-fluvastatin-tetranor-glucuronide [periplasm]

532. Glucuronate transport in via proton symport des-isopropyl-dihydro-fluvastatin-tetranor-glucuronide, periplasmatic
   des-isopropyl-dihydro-fluvastatin-tetranor-glucuronide [periplasm] + H+ [periplasm] -> des-isopropyl-dihydro-fluvastatin-tetranor-glucuronide [cytosol] + H+ [cytosol]

533. beta-glucuronidase reaction product export des-isopropyl-dihydro-fluvastatin-tetranor, periplasmatic
   des-isopropyl-dihydro-fluvastatin-tetranor [cytosol] -> des-isopropyl-dihydro-fluvastatin-tetranor [periplasm]

534. des-isopropyl-dihydro-fluvastatin-tetranor diffusion extracellular to periplasm
   des-isopropyl-dihydro-fluvastatin-tetranor [extracellular space] <-> des-isopropyl-dihydro-fluvastatin-tetranor [periplasm]

535. beta-glucuronidase reaction product export fluvastatin, periplasmatic
   fluvastatin [cytosol] -> fluvastatin [periplasm]

536. fluvastatin diffusion extracellular to periplasm
   fluvastatin [extracellular space] <-> fluvastatin [periplasm]

537. D-Glucose 6-phosphate diffusion extracellular to periplasm
   D-Glucose 6-phosphate [extracellular space] <-> D-Glucose 6-phosphate [periplasm]

538. Glucose-6-phosphate transport via phosphate antiport, periplasmatic
   D-Glucose 6-phosphate [periplasm] + 2 phosphate [cytosol] -> D-Glucose 6-phosphate [cytosol] + 2 phosphate [periplasm]

539. D-Galactonate diffusion extracellular to periplasm
   D-Galactonate [extracellular space] <-> D-Galactonate [periplasm]

540. D-galactonate transport via proton symport, reversible, periplasmatic
   D-Galactonate [periplasm] + H+ [periplasm] <-> D-Galactonate [cytosol] + H+ [cytosol]

541. D-Galactarate diffusion extracellular to periplasm
   D-Galactarate [extracellular space] <-> D-Galactarate [periplasm]

542. galactarate transport in via proton symport, periplasmatic
   D-Galactarate [periplasm] + H+ [periplasm] <-> D-Galactarate [cytosol] + H+ [cytosol]

543. galactitol diffusion extracellular to periplasm
   galactitol [extracellular space] <-> galactitol [periplasm]

544. Galactitol transport via PEP:Pyr PTS, periplasmatic
   galactitol [periplasm] + Phosphoenolpyruvate [cytosol] -> Galactitol 1-phosphate [cytosol] + Pyruvate [cytosol]

545. galacturonate transport in via proton symport, periplasmatic
   D-Galacturonate [cytosol] + H+ [cytosol] <-> D-Galacturonate [periplasm] + H+ [periplasm]

546. D-Galacturonate diffusion extracellular to periplasm
   D-Galacturonate [extracellular space] <-> D-Galacturonate [periplasm]

547. D-Galactose diffusion extracellular to periplasm
   D-Galactose [extracellular space] <-> D-Galactose [periplasm]

548. D-galactose transport via ABC system, periplasmatic, EC 3.6.3.17
   ATP [cytosol] + D-Galactose [periplasm] + H2O [cytosol] -> ADP [cytosol] + D-Galactose [cytosol] + H+ [cytosol] + phosphate [cytosol]

549. Galactose Transport (Uniport), periplasmatic
   D-Galactose [periplasm] <-> D-Galactose [cytosol]

550. D-Galactose Transport via Proton Symport, periplasmatic
   D-Galactose [periplasm] + 2 H+ [periplasm] -> D-Galactose [cytosol] + 2 H+ [cytosol]

551. D-Glucosamine diffusion extracellular to periplasm
   D-Glucosamine [extracellular space] <-> D-Glucosamine [periplasm]

552. D-glucosamine transport via PEP:Pyr PTS, periplasmatic
   D-Glucosamine [periplasm] + Phosphoenolpyruvate [cytosol] -> D-Glucosamine 6-phosphate [cytosol] + Pyruvate [cytosol]

553. gamma-butyrobetaine transport, periplasmatic
   gamma-butyrobetaine [cytosol] -> gamma-butyrobetaine [periplasm]

554. Glycocholate diffusion extracellular to periplasm
   glycocholate [extracellular space] <-> glycocholate [periplasm]

555. glucuronide-conjugate of 3-methoxy-acetaminophen diffusion extracellular to periplasm
   glucuronide-conjugate of 3-methoxy-acetaminophen [extracellular space] <-> glucuronide-conjugate of 3-methoxy-acetaminophen [periplasm]

556. Glucuronate transport in via proton symport glucuronide-conjugate of 3-methoxy-acetaminophen, periplasmatic
   glucuronide-conjugate of 3-methoxy-acetaminophen [periplasm] + H+ [periplasm] -> glucuronide-conjugate of 3-methoxy-acetaminophen [cytosol] + H+ [cytosol]

557. D-gluconate diffusion extracellular to periplasm
   D-gluconate [extracellular space] <-> D-gluconate [periplasm]

558. D-gluconate transport via proton symport, reversible, periplasmatic
   D-gluconate [periplasm] + H+ [periplasm] <-> D-gluconate [cytosol] + H+ [cytosol]

559. D-glucarate(2-) diffusion extracellular to periplasm
   D-glucarate(2-) [extracellular space] <-> D-glucarate(2-) [periplasm]

560. glucarate transport in via proton symport, periplasmatic
   D-glucarate(2-) [periplasm] + H+ [periplasm] <-> D-glucarate(2-) [cytosol] + H+ [cytosol]

561. D-glucuronate diffusion extracellular to periplasm
   D-glucuronate [extracellular space] <-> D-glucuronate [periplasm]

562. glucuronate transport in via proton symport, periplasmatic
   D-glucuronate [periplasm] + H+ [periplasm] <-> D-glucuronate [cytosol] + H+ [cytosol]

563. D-glucose diffusion extracellular to periplasm
   D-glucose [extracellular space] <-> D-glucose [periplasm]

564. D-glucose transport via ABC system, periplasmatic, EC 3.6.3.17
   ATP [cytosol] + D-glucose [periplasm] + H2O [cytosol] -> ADP [cytosol] + D-glucose [cytosol] + H+ [cytosol] + phosphate [cytosol]

565. D-glucose transport via PEP:Pyr PTS, periplasmatic
   D-glucose [periplasm] + Phosphoenolpyruvate [cytosol] -> D-Glucose 6-phosphate [cytosol] + Pyruvate [cytosol]

566. L-glutamine diffusion extracellular to periplasm
   L-glutamine [extracellular space] <-> L-glutamine [periplasm]

567. L-glutamine transport via ABC system, periplasmatic, EC 3.6.3.21
   ATP [cytosol] + L-glutamine [periplasm] + H2O [cytosol] -> ADP [cytosol] + L-glutamine [cytosol] + H+ [cytosol] + phosphate [cytosol]

568. L-glutamine reversible transport via proton symport, periplasmatic
   L-glutamine [periplasm] + H+ [periplasm] <-> L-glutamine [cytosol] + H+ [cytosol]

569. Galantamine Glucuronide diffusion extracellular to periplasm
   Galantamine Glucuronide [extracellular space] <-> Galantamine Glucuronide [periplasm]

570. Glucuronate transport in via proton symport Galantamine Glucuronide, periplasmatic
   Galantamine Glucuronide [periplasm] + H+ [periplasm] -> Galantamine Glucuronide [cytosol] + H+ [cytosol]

571. beta-glucuronidase reaction product export Galantamine, periplasmatic
   Galantamine [cytosol] -> Galantamine [periplasm]

572. Galantamine diffusion extracellular to periplasm
   Galantamine [extracellular space] <-> Galantamine [periplasm]

573. L-glutamate diffusion extracellular to periplasm
   L-glutamate [extracellular space] <-> L-glutamate [periplasm]

574. L-glutamate transport via ABC system, periplasmatic, EC 3.6.3.21
   ATP [cytosol] + L-glutamate [periplasm] + H2O [cytosol] -> ADP [cytosol] + L-glutamate [cytosol] + H+ [cytosol] + phosphate [cytosol]

575. L-glutamate transport in via proton symport, periplasmatic
   L-glutamate [periplasm] + H+ [periplasm] -> L-glutamate [cytosol] + H+ [cytosol]

576. Major Facilitator (Mfs) Tcdb:2.A.18.6.3, periplasmatic
   L-glutamate [periplasm] + Sodium [periplasm] -> L-glutamate [cytosol] + Sodium [cytosol]

577. Glycyl-L-asparagine diffusion extracellular to periplasm
   Glycyl-L-asparagine [extracellular space] <-> Glycyl-L-asparagine [periplasm]

578. Glycyl-L-asparagine transport via ABC system, periplasmatic
   ATP [cytosol] + Glycyl-L-asparagine [periplasm] + H2O [cytosol] -> ADP [cytosol] + Glycyl-L-asparagine [cytosol] + H+ [cytosol] + phosphate [cytosol]

579. Glycyl-L-aspartate diffusion extracellular to periplasm
   Glycyl-L-aspartate [extracellular space] <-> Glycyl-L-aspartate [periplasm]

580. Glycyl-L-aspartate transport via ABC system, periplasmatic
   ATP [cytosol] + Glycyl-L-aspartate [periplasm] + H2O [cytosol] -> ADP [cytosol] + Glycyl-L-aspartate [cytosol] + H+ [cytosol] + phosphate [cytosol]

581. glycine betaine diffusion extracellular to periplasm
   glycine betaine [extracellular space] <-> glycine betaine [periplasm]

582. Glycine betaine transport via ABC system, periplasmatic
   ATP [cytosol] + glycine betaine [periplasm] + H2O [cytosol] -> ADP [cytosol] + glycine betaine [cytosol] + H+ [cytosol] + phosphate [cytosol]

583. Glycine betaine transport via proton symport, reversible, periplasmatic
   glycine betaine [periplasm] + H+ [periplasm] <-> glycine betaine [cytosol] + H+ [cytosol]

584. Glycerol 3-phosphate diffusion extracellular to periplasm
   Glycerol 3-phosphate [extracellular space] <-> Glycerol 3-phosphate [periplasm]

585. sn-Glycerol 3-phosphate transport via ABC system, periplasmatic, EC 3.6.3.20
   ATP [cytosol] + Glycerol 3-phosphate [periplasm] + H2O [cytosol] -> ADP [cytosol] + Glycerol 3-phosphate [cytosol] + H+ [cytosol] + phosphate [cytosol]

586. glycerol-3-phosphate transport in via proton symport irreversible, periplasmatic
   Glycerol 3-phosphate [periplasm] + H+ [periplasm] -> Glycerol 3-phosphate [cytosol] + H+ [cytosol]

587. glycolate diffusion extracellular to periplasm
   glycolate [extracellular space] <-> glycolate [periplasm]

588. glycolate transport via proton symport, reversible, periplasmatic
   glycolate [periplasm] + H+ [periplasm] <-> glycolate [cytosol] + H+ [cytosol]

589. Gly-Cys diffusion extracellular to periplasm
   Gly-Cys [extracellular space] <-> Gly-Cys [periplasm]

590. Gly-Cys ABC transporter, periplasmatic
   ATP [cytosol] + Gly-Cys [periplasm] + H2O [cytosol] -> ADP [cytosol] + Gly-Cys [cytosol] + H+ [cytosol] + phosphate [cytosol]

591. Glycerol diffusion extracellular to periplasm
   Glycerol [extracellular space] <-> Glycerol [periplasm]

592. Glycerol Transport via Channel, periplasmatic
   Glycerol [cytosol] <-> Glycerol [periplasm]

593. Glycyl-L-glutamine diffusion extracellular to periplasm
   Glycyl-L-glutamine [extracellular space] <-> Glycyl-L-glutamine [periplasm]

594. Glycyl-L-glutamine transport via ABC system, periplasmatic
   ATP [cytosol] + Glycyl-L-glutamine [periplasm] + H2O [cytosol] -> ADP [cytosol] + Glycyl-L-glutamine [cytosol] + H+ [cytosol] + phosphate [cytosol]

595. Glycyl-L-glutamate diffusion extracellular to periplasm
   Glycyl-L-glutamate [extracellular space] <-> Glycyl-L-glutamate [periplasm]

596. Glycyl-L-glutamate transport via ABC system, periplasmatic
   ATP [cytosol] + Glycyl-L-glutamate [periplasm] + H2O [cytosol] -> ADP [cytosol] + Glycyl-L-glutamate [cytosol] + H+ [cytosol] + phosphate [cytosol]

597. Glycylleucine diffusion extracellular to periplasm
   Glycylleucine [extracellular space] <-> Glycylleucine [periplasm]

598. Transport of Glycylleucine by the Apical Pept1 Amino Acid Transporters, periplasmatic
   Glycylleucine [periplasm] + H+ [periplasm] -> Glycylleucine [cytosol] + H+ [cytosol]

599. Glycyl-L-methionine diffusion extracellular to periplasm
   Glycyl-L-methionine [extracellular space] <-> Glycyl-L-methionine [periplasm]

600. Glycyl-L-methionine transport via ABC system, periplasmatic
   ATP [cytosol] + Glycyl-L-methionine [periplasm] + H2O [cytosol] -> ADP [cytosol] + Glycyl-L-methionine [cytosol] + H+ [cytosol] + phosphate [cytosol]

601. Glycylphenylalanine diffusion extracellular to periplasm
   Glycylphenylalanine [extracellular space] <-> Glycylphenylalanine [periplasm]

602. Glycyl-L-phenylalanine transport via ABC system, periplasmatic
   ATP [cytosol] + Glycylphenylalanine [periplasm] + H2O [cytosol] -> ADP [cytosol] + Glycylphenylalanine [cytosol] + H+ [cytosol] + phosphate [cytosol]

603. Glycylproline diffusion extracellular to periplasm
   Glycylproline [extracellular space] <-> Glycylproline [periplasm]

604. Glycyl-L-proline transport via ABC system, periplasmatic
   ATP [cytosol] + Glycylproline [periplasm] + H2O [cytosol] -> ADP [cytosol] + Glycylproline [cytosol] + H+ [cytosol] + phosphate [cytosol]

605. Glycyl-L-tyrosine diffusion extracellular to periplasm
   Glycyl-L-tyrosine [extracellular space] <-> Glycyl-L-tyrosine [periplasm]

606. Glycyl-L-tyrosine transport via ABC system, periplasmatic
   ATP [cytosol] + Glycyl-L-tyrosine [periplasm] + H2O [cytosol] -> ADP [cytosol] + Glycyl-L-tyrosine [cytosol] + H+ [cytosol] + phosphate [cytosol]

607. Glycine diffusion extracellular to periplasm
   Glycine [extracellular space] <-> Glycine [periplasm]

608. Glycine Reversible Transport via Proton Symport, periplasmatic
   Glycine [periplasm] + H+ [periplasm] <-> Glycine [cytosol] + H+ [cytosol]

609. Gemfibrozil 1-O-Beta-Glucuronide diffusion extracellular to periplasm
   Gemfibrozil 1-O-Beta-Glucuronide [extracellular space] <-> Gemfibrozil 1-O-Beta-Glucuronide [periplasm]

610. Glucuronate transport in via proton symport Gemfibrozil 1-O-Beta-Glucuronide, periplasmatic
   Gemfibrozil 1-O-Beta-Glucuronide [periplasm] + H+ [periplasm] -> Gemfibrozil 1-O-Beta-Glucuronide [cytosol] + H+ [cytosol]

611. M3 Glucuronide diffusion extracellular to periplasm
   M3 Glucuronide [extracellular space] <-> M3 Glucuronide [periplasm]

612. Glucuronate transport in via proton symport M3 Glucuronide, periplasmatic
   M3 Glucuronide [periplasm] + H+ [periplasm] -> M3 Glucuronide [cytosol] + H+ [cytosol]

613. beta-glucuronidase reaction product export Gemfibrozil M3 (Benzoic Acid Metabolite), periplasmatic
   Gemfibrozil M3 (Benzoic Acid Metabolite) [cytosol] -> Gemfibrozil M3 (Benzoic Acid Metabolite) [periplasm]

614. Gemfibrozil M3 (Benzoic Acid Metabolite) diffusion extracellular to periplasm
   Gemfibrozil M3 (Benzoic Acid Metabolite) [extracellular space] <-> Gemfibrozil M3 (Benzoic Acid Metabolite) [periplasm]

615. M2 Glucuronide diffusion extracellular to periplasm
   M2 Glucuronide [extracellular space] <-> M2 Glucuronide [periplasm]

616. Glucuronate transport in via proton symport M2 Glucuronide, periplasmatic
   M2 Glucuronide [periplasm] + H+ [periplasm] -> M2 Glucuronide [cytosol] + H+ [cytosol]

617. beta-glucuronidase reaction product export Gemfibrozil M2 (Benzyl Alcohol Metabolite), periplasmatic
   Gemfibrozil M2 (Benzyl Alcohol Metabolite) [cytosol] -> Gemfibrozil M2 (Benzyl Alcohol Metabolite) [periplasm]

618. Gemfibrozil M2 (Benzyl Alcohol Metabolite) diffusion extracellular to periplasm
   Gemfibrozil M2 (Benzyl Alcohol Metabolite) [extracellular space] <-> Gemfibrozil M2 (Benzyl Alcohol Metabolite) [periplasm]

619. M1 Glucuronide diffusion extracellular to periplasm
   M1 Glucuronide [extracellular space] <-> M1 Glucuronide [periplasm]

620. Glucuronate transport in via proton symport M1 Glucuronide, periplasmatic
   M1 Glucuronide [periplasm] + H+ [periplasm] -> M1 Glucuronide [cytosol] + H+ [cytosol]

621. beta-glucuronidase reaction product export Gemfibrozil M1 (4-Ring Hydroxylated Metabolite), periplasmatic
   Gemfibrozil M1 (4-Ring Hydroxylated Metabolite) [cytosol] -> Gemfibrozil M1 (4-Ring Hydroxylated Metabolite) [periplasm]

622. Gemfibrozil M1 (4-Ring Hydroxylated Metabolite) diffusion extracellular to periplasm
   Gemfibrozil M1 (4-Ring Hydroxylated Metabolite) [extracellular space] <-> Gemfibrozil M1 (4-Ring Hydroxylated Metabolite) [periplasm]

623. beta-glucuronidase reaction product export Gemfibrozil, periplasmatic
   Gemfibrozil [cytosol] -> Gemfibrozil [periplasm]

624. Gemfibrozil diffusion extracellular to periplasm
   Gemfibrozil [extracellular space] <-> Gemfibrozil [periplasm]

625. Guanosine diffusion extracellular to periplasm
   Guanosine [extracellular space] <-> Guanosine [periplasm]

626. Guanosine Transport in via Proton Symport Reversible, periplasmatic
   Guanosine [periplasm] + H+ [periplasm] <-> Guanosine [cytosol] + H+ [cytosol]

627. glucuronide-thiomethyl-acetaminophen conjugate diffusion extracellular to periplasm
   glucuronide-thiomethyl-acetaminophen conjugate [extracellular space] <-> glucuronide-thiomethyl-acetaminophen conjugate [periplasm]

628. Glucuronate transport in via proton symport glucuronide-thiomethyl-acetaminophen conjugate, periplasmatic
   glucuronide-thiomethyl-acetaminophen conjugate [periplasm] + H+ [periplasm] -> glucuronide-thiomethyl-acetaminophen conjugate [cytosol] + H+ [cytosol]

629. Water diffusion extracellular to periplasm
   H2O [extracellular space] <-> H2O [periplasm]

630. H2O Transport via Diffusion, periplasmatic
   H2O [periplasm] <-> H2O [cytosol]

631. hydrogen transport, periplasmatic
   Hydrogen [cytosol] <-> Hydrogen [periplasm]

632. Hydrogen diffusion extracellular to periplasm
   Hydrogen [extracellular space] <-> Hydrogen [periplasm]

633. Hexadecanoate (n-C16:0) diffusion extracellular to periplasm
   Hexadecanoate (n-C16:0) [extracellular space] <-> Hexadecanoate (n-C16:0) [periplasm]

634. Hexadecanoate transport via proton symport, periplasmatic
   H+ [periplasm] + Hexadecanoate (n-C16:0) [periplasm] -> H+ [cytosol] + Hexadecanoate (n-C16:0) [cytosol]

635. hexanesulfonate diffusion extracellular to periplasm
   hexanesulfonate [extracellular space] <-> hexanesulfonate [periplasm]

636. hexanesulfonate transport via ABC system, periplasmatic
   ATP [cytosol] + H2O [cytosol] + hexanesulfonate [periplasm] -> ADP [cytosol] + H+ [cytosol] + hexanesulfonate [cytosol] + phosphate [cytosol]

637. Mercury (Hg+2) ABC transporter, periplasmatic
   ATP [cytosol] + H2O [cytosol] + Hg2+ [cytosol] -> ADP [cytosol] + H+ [cytosol] + Hg2+ [periplasm] + phosphate [cytosol]

638. Hg2+ diffusion extracellular to periplasm
   Hg2+ [extracellular space] <-> Hg2+ [periplasm]

639. L-histidine diffusion extracellular to periplasm
   L-histidine [extracellular space] <-> L-histidine [periplasm]

640. Transport of L-Histidine by Y+ Transporter, periplasmatic
   L-histidine [cytosol] <-> L-histidine [periplasm]

641. L-histidine transport via ABC system, periplasmatic, EC 3.6.3.21
   ATP [cytosol] + H2O [cytosol] + L-histidine [periplasm] -> ADP [cytosol] + H+ [cytosol] + L-histidine [cytosol] + phosphate [cytosol]

642. L histidine transport in via proton symport, periplasmatic
   H+ [periplasm] + L-histidine [periplasm] -> H+ [cytosol] + L-histidine [cytosol]

643. Hesperetin 3,7-Diglucuronide diffusion extracellular to periplasm
   Hesperetin 3,7-Diglucuronide [extracellular space] <-> Hesperetin 3,7-Diglucuronide [periplasm]

644. Glucuronate transport in via proton symport Hesperetin 3 7-Diglucuronide, periplasmatic
   H+ [periplasm] + Hesperetin 3,7-Diglucuronide [periplasm] -> H+ [cytosol] + Hesperetin 3,7-Diglucuronide [cytosol]

645. Hesperetin 3-O-Glucuronide 7-Sulfate diffusion extracellular to periplasm
   Hesperetin 3-O-Glucuronide 7-Sulfate [extracellular space] <-> Hesperetin 3-O-Glucuronide 7-Sulfate [periplasm]

646. Glucuronate transport in via proton symport Hesperetin 3-O-Glucuronide 7-Sulfate, periplasmatic
   H+ [periplasm] + Hesperetin 3-O-Glucuronide 7-Sulfate [periplasm] -> H+ [cytosol] + Hesperetin 3-O-Glucuronide 7-Sulfate [cytosol]

647. Hesperetin 3-O-Glucuronide (Aglycone Of Hesperidin) diffusion extracellular to periplasm
   Hesperetin 3-O-Glucuronide (Aglycone Of Hesperidin) [extracellular space] <-> Hesperetin 3-O-Glucuronide (Aglycone Of Hesperidin) [periplasm]

648. Glucuronate transport in via proton symport Hesperetin 3-O-Glucuronide (Aglycone Of Hesperidin), periplasmatic
   H+ [periplasm] + Hesperetin 3-O-Glucuronide (Aglycone Of Hesperidin) [periplasm] -> H+ [cytosol] + Hesperetin 3-O-Glucuronide (Aglycone Of Hesperidin) [cytosol]

649. beta-glucuronidase reaction product export Hesperetin 3-O-Glucuronide (Aglycone Of Hesperidin), periplasmatic
   Hesperetin 3-O-Glucuronide (Aglycone Of Hesperidin) [cytosol] -> Hesperetin 3-O-Glucuronide (Aglycone Of Hesperidin) [periplasm]

650. beta-glucuronidase reaction product export Hesperetin 3-O-Sulfate, periplasmatic
   Hesperetin 3-O-Sulfate [cytosol] -> Hesperetin 3-O-Sulfate [periplasm]

651. Hesperetin 3-O-Sulfate diffusion extracellular to periplasm
   Hesperetin 3-O-Sulfate [extracellular space] <-> Hesperetin 3-O-Sulfate [periplasm]

652. Hesperetin 7-O-Glucuronide 3-Sulfate diffusion extracellular to periplasm
   Hesperetin 7-O-Glucuronide 3-Sulfate [extracellular space] <-> Hesperetin 7-O-Glucuronide 3-Sulfate [periplasm]

653. Glucuronate transport in via proton symport Hesperetin 7-O-Glucuronide 3-Sulfate, periplasmatic
   H+ [periplasm] + Hesperetin 7-O-Glucuronide 3-Sulfate [periplasm] -> H+ [cytosol] + Hesperetin 7-O-Glucuronide 3-Sulfate [cytosol]

654. Hesperetin 7-O-Glucuronide (Aglycone Of Hesperidin) diffusion extracellular to periplasm
   Hesperetin 7-O-Glucuronide (Aglycone Of Hesperidin) [extracellular space] <-> Hesperetin 7-O-Glucuronide (Aglycone Of Hesperidin) [periplasm]

655. Glucuronate transport in via proton symport Hesperetin 7-O-Glucuronide (Aglycone Of Hesperidin), periplasmatic
   H+ [periplasm] + Hesperetin 7-O-Glucuronide (Aglycone Of Hesperidin) [periplasm] -> H+ [cytosol] + Hesperetin 7-O-Glucuronide (Aglycone Of Hesperidin) [cytosol]

656. beta-glucuronidase reaction product export Hesperetin 7-O-Glucuronide (Aglycone Of Hesperidin), periplasmatic
   Hesperetin 7-O-Glucuronide (Aglycone Of Hesperidin) [cytosol] -> Hesperetin 7-O-Glucuronide (Aglycone Of Hesperidin) [periplasm]

657. beta-glucuronidase reaction product export Hesperetin 7-O-Sulfate, periplasmatic
   Hesperetin 7-O-Sulfate [cytosol] -> Hesperetin 7-O-Sulfate [periplasm]

658. Hesperetin 7-O-Sulfate diffusion extracellular to periplasm
   Hesperetin 7-O-Sulfate [extracellular space] <-> Hesperetin 7-O-Sulfate [periplasm]

659. beta-glucuronidase reaction product export Hesperetin, periplasmatic
   Hesperetin [cytosol] -> Hesperetin [periplasm]

660. Hesperetin diffusion extracellular to periplasm
   Hesperetin [extracellular space] <-> Hesperetin [periplasm]

661. Hypoxanthine diffusion extracellular to periplasm
   Hypoxanthine [extracellular space] <-> Hypoxanthine [periplasm]

662. Hypoxanthine transport irreversible, periplasmatic
   Hypoxanthine [periplasm] -> Hypoxanthine [cytosol]

663. proton diffusion extracellular to periplasm
   H+ [extracellular space] <-> H+ [periplasm]

664. ibuprofen acyl glucuronide diffusion extracellular to periplasm
   ibuprofen acyl glucuronide [extracellular space] <-> ibuprofen acyl glucuronide [periplasm]

665. Glucuronate transport in via proton symport ibuprofen acyl glucuronide, periplasmatic
   H+ [periplasm] + ibuprofen acyl glucuronide [periplasm] -> H+ [cytosol] + ibuprofen acyl glucuronide [cytosol]

666. beta-glucuronidase reaction product export ibuprofen-S, periplasmatic
   ibuprofen-S [cytosol] -> ibuprofen-S [periplasm]

667. ibuprofen-S diffusion extracellular to periplasm
   ibuprofen-S [extracellular space] <-> ibuprofen-S [periplasm]

668. L-Idonate diffusion extracellular to periplasm
   L-Idonate [extracellular space] <-> L-Idonate [periplasm]

669. L-idonate transport via proton symport, reversible, periplasmatic, EC 3.6.3
   H+ [periplasm] + L-Idonate [periplasm] <-> H+ [cytosol] + L-Idonate [cytosol]

670. L-isoleucine diffusion extracellular to periplasm
   L-isoleucine [extracellular space] <-> L-isoleucine [periplasm]

671. L-isoleucine transport via ABC system, periplasmatic
   ATP [cytosol] + H2O [cytosol] + L-isoleucine [periplasm] -> ADP [cytosol] + H+ [cytosol] + L-isoleucine [cytosol] + phosphate [cytosol]

672. L-isoleucine reversible transport via proton symport, periplasmatic
   H+ [periplasm] + L-isoleucine [periplasm] <-> H+ [cytosol] + L-isoleucine [cytosol]

673. Indomethacin Glucuronide diffusion extracellular to periplasm
   Indomethacin Glucuronide [extracellular space] <-> Indomethacin Glucuronide [periplasm]

674. Glucuronate transport in via proton symport Indomethacin Glucuronide, periplasmatic
   H+ [periplasm] + Indomethacin Glucuronide [periplasm] -> H+ [cytosol] + Indomethacin Glucuronide [cytosol]

675. beta-glucuronidase reaction product export Indomethacin, periplasmatic
   Indomethacin [cytosol] -> Indomethacin [periplasm]

676. Indomethacin diffusion extracellular to periplasm
   Indomethacin [extracellular space] <-> Indomethacin [periplasm]

677. indole-3-acetate diffusion extracellular to periplasm
   indole-3-acetate [extracellular space] <-> indole-3-acetate [periplasm]

678. Indole-3-acetate transport in via proton symport reversible, periplasmatic
   H+ [periplasm] + indole-3-acetate [periplasm] <-> H+ [cytosol] + indole-3-acetate [cytosol]

679. Indole diffusion extracellular to periplasm
   Indole [extracellular space] <-> Indole [periplasm]

680. Indole transport via proton symport, reversible, periplasmatic
   H+ [periplasm] + Indole [periplasm] <-> H+ [cytosol] + Indole [cytosol]

681. Inosine diffusion extracellular to periplasm
   Inosine [extracellular space] <-> Inosine [periplasm]

682. Inosine Transport in via Proton Symport, Reversible, periplasmatic
   H+ [periplasm] + Inosine [periplasm] <-> H+ [cytosol] + Inosine [cytosol]

683. Indanyl Glucuronide M1 diffusion extracellular to periplasm
   Indanyl Glucuronide M1 [extracellular space] <-> Indanyl Glucuronide M1 [periplasm]

684. Glucuronate transport in via proton symport Indanyl Glucuronide M1, periplasmatic
   H+ [periplasm] + Indanyl Glucuronide M1 [periplasm] -> H+ [cytosol] + Indanyl Glucuronide M1 [cytosol]

685. beta-glucuronidase reaction product export Indinavir, periplasmatic
   Indinavir [cytosol] -> Indinavir [periplasm]

686. Indinavir diffusion extracellular to periplasm
   Indinavir [extracellular space] <-> Indinavir [periplasm]

687. Isethionic acid diffusion extracellular to periplasm
   Isethionic acid [extracellular space] <-> Isethionic acid [periplasm]

688. isethionate transport via ABC system, periplasmatic
   ATP [cytosol] + H2O [cytosol] + Isethionic acid [periplasm] -> ADP [cytosol] + H+ [cytosol] + Isethionic acid [cytosol] + phosphate [cytosol]

689. Isoniazid diffusion extracellular to periplasm
   Isoniazid [extracellular space] <-> Isoniazid [periplasm]

690. Isoniazid permease, periplasmatic
   Isoniazid [periplasm] <-> Isoniazid [cytosol]

691. Isosorbide 5-Mononitrate 2-Beta-D-Glucuronide diffusion extracellular to periplasm
   Isosorbide 5-Mononitrate 2-Beta-D-Glucuronide [extracellular space] <-> Isosorbide 5-Mononitrate 2-Beta-D-Glucuronide [periplasm]

692. Glucuronate transport in via proton symport Isosorbide 5-Mononitrate 2-Beta-D-Glucuronide, periplasmatic
   H+ [periplasm] + Isosorbide 5-Mononitrate 2-Beta-D-Glucuronide [periplasm] -> H+ [cytosol] + Isosorbide 5-Mononitrate 2-Beta-D-Glucuronide [cytosol]

693. beta-glucuronidase reaction product export Isosorbide 5-Mononitrate, periplasmatic
   Isosorbide 5-Mononitrate [cytosol] -> Isosorbide 5-Mononitrate [periplasm]

Subsystem: Transport, periplasmatic